Amino sugar and nucleotide sugar metabolism in Enterobacter hormaechei (metagenomic species pangenome msp_0108)
Subsystem of Gut microbiome atlas model msp_0108, a genome-scale metabolic model of Enterobacter hormaechei (metagenomic species pangenome msp_0108). It holds 20 reactions.
The model file names no subsystems; reactions are grouped by the subsystem or pathway that their identifiers have in BiGG, VMH, KEGG or MetaCyc, so a group may be only a fragment of its pathway.

- H2O + Chitobiose → 2 N-Acetyl-D-glucosamine in the cytosol. Hexosaminidase (EC 3.2.1.52), no gene assigned.
- H+ + N-Acetyl-D-glucosamine + Protein N-pros-phosphohistidine → N-Acetyl-D-glucosamine 6-phosphate + Protein histidine in the cytosol. Protein-N(pai)-phosphohistidine:sugar N(pai)-phosphotransferase (EC 2.7.1.69), no gene assigned.
- H2O + N-Acetyl-D-glucosamine 6-phosphate → Acetate + D-Glucosamine phosphate in the cytosol. N-Acetyl-D-glucosamine-6-phosphate amidohydrolase (EC 3.5.1.25), no gene assigned.
- H2O + D-Glucosamine phosphate ⇌ NH3 + D-fructose-6-phosphate in the cytosol. D-Glucosamine-6-phosphate ketol-isomerase(deaminating) (EC 3.5.99.6), no gene assigned.
- D-Glucosamine1-phosphate ⇌ D-Glucosamine phosphate in the cytosol. D-Glucosamine 1-phosphate 1,6-phosphomutase (EC 5.4.2.10, 5.4.2.2), no gene assigned.
- N-Acetyl-D-glucosamine 6-phosphate ⇌ N-Acetylmannosamine 6-phosphate in the cytosol. N-Acetyl-D-glucosamine 6-phosphate 2-epimerase (EC 5.1.3.9), no gene assigned.
- N-Acetylmuramate + Protein N-pros-phosphohistidine ⇌ Protein histidine + MurNAc 6-phosphate in the cytosol. Protein-N(pai)-phosphohistidine:sugar N(pai)-phosphotransferase (EC 2.7.1.69), no gene assigned.
- H2O + MurNAc 6-phosphate → D-Lactate + N-Acetyl-D-glucosamine 6-phosphate in the cytosol. N-acetylmuramate 6-phosphate hydrolase (EC 4.2.1.126), no gene assigned.
- CTP + Neu5Ac → PPi + CMP-N-acetylneuraminate in the cytosol. CTP:N-acylneuraminate cytidylyltransferase (EC 2.7.7.43), no gene assigned.
- UDP-L-arabinose ⇌ UDP-xylose in the cytosol. UDP-L-arabinose 4-epimerase (EC 5.1.3.5), no gene assigned.
- CTP + NeuNGc → PPi + CMP-NeuNGc in the cytosol. CTP:N-acylneuraminate cytidylyltransferase (EC 2.7.7.43), no gene assigned.
- Acetyl-CoA + D-Glucosamine1-phosphate → CoA + H+ + N-Acetyl-D-glucosamine1-phosphate in the cytosol. Acetyl-CoA:D-glucosamine-1-phosphate N-acetyltransferase (EC 2.3.1.157, 2.3.1.4), no gene assigned.
- UTP + N-Acetyl-D-glucosamine1-phosphate ⇌ PPi + UDP-N-acetylglucosamine in the cytosol. UTP:N-acetyl-alpha-D-glucosamine-1-phosphate uridylyltransferase (EC 2.7.7.23), no gene assigned.
- UDP-N-acetylglucosamine ⇌ UDP-N-acetyl-D-galactosamine in the cytosol. UDP-N-acetyl-D-glucosamine 4-epimerase (EC 5.1.3.7), no gene assigned.
- UDP-N-acetylglucosamine ⇌ UDP-N-acetyl-D-mannosamine in the cytosol. UDP-N-acetyl-D-glucosamine 2-epimerase (EC 5.1.3.14), no gene assigned.
- H2O + UDP-N-acetyl-D-mannosamine → UDP + N-Acetyl-D-mannosamine in the cytosol. rxn01953 (EC 3.1.4.-, 5.1.3.14), no gene assigned.
- UDP-N-acetylglucosamine + Phosphoenolpyruvate ⇌ Phosphate + H+ + UDP-N-acetylglucosamine enolpyruvate in the cytosol. Phosphoenolpyruvate:UDP-N-acetyl-D-glucosamine (EC 2.5.1.7), no gene assigned.
- NADH + H+ + UDP-N-acetylglucosamine enolpyruvate → NAD + UDP-MurNAc in the cytosol. UDP-N-acetylmuramate:NADP+ oxidoreductase (EC 1.1.1.158), no gene assigned.
- NADPH + H+ + UDP-N-acetylglucosamine enolpyruvate → NADP + UDP-MurNAc in the cytosol. UDP-N-acetylmuramate:NADP+ oxidoreductase (EC 1.1.1.158), no gene assigned.
- Undecaprenylphosphate + UDP-L-Ara4FN ⇌ UDP + Undecaprenyl phosphate alpha-L-Ara4FN in the cytosol. rxn07476 (EC 2.7.8.-), no gene assigned.